Cardiolipin Biosynthesis CL(i-12:0/a-17:0/i-16:0/i-17:0) (SMP0050282, PW051190)

Organism: Homo sapiens
Category: Disease

Description
Cardiolipin (CL) is an important component of the inner mitochondrial membrane where it constitutes about 20% of the total lipid composition. It is essential for the optimal function of numerous enzymes that are involved in mitochondrial energy metabolism. (Wikipedia) Cardiolipin biosynthesis occurs mainly in the mitochondria, but there also exists an alternative synthesis route for CDP-diacylglycerol that takes place in the endoplasmic reticulum. This second route may supplement this pathway. All membrane-localized enzymes are coloured dark green in the image. First, dihydroxyacetone phosphate (or glycerone phosphate) from glycolysis is used by the cytosolic enzyme glycerol-3-phosphate dehydrogenase [NAD(+)] to synthesize sn-glycerol 3-phosphate. Second, the mitochondrial outer membrane enzyme glycerol-3-phosphate acyltransferase esterifies an acyl-group to the sn-1 position of sn-glycerol 3-phosphate to form 1-acyl-sn-glycerol 3-phosphate (lysophosphatidic acid or LPA). Third, the enzyme 1-acyl-sn-glycerol-3-phosphate acyltransferase converts LPA into phosphatidic acid (PA or 1,2-diacyl-sn-glycerol 3-phosphate) by esterifying an acyl-group to the sn-2 position of the glycerol backbone. PA is then transferred to the inner mitochondrial membrane to continue cardiolipin synthesis. Fourth, magnesium-dependent phosphatidate cytidylyltransferase catalyzes the conversion of PA into CDP-diacylglycerol. Fifth, CDP-diacylglycerol--glycerol-3-phosphate 3-phosphatidyltransferase synthesizes phosphatidylglycerophosphate (PGP). Sixth, phosphatidylglycerophosphatase and protein-tyrosine phosphatase dephosphorylates PGP to form phosphatidylglycerol (PG). Last, cardiolipin synthase catalyzes the synthesis of cardiolipin by transferring a phosphatidyl group from a second CDP-diacylglycerol to PG. It requires a divalent metal cation cofactor. Newly synthesized cardiolipins undergo remodeling, a process carried out by the enzyme tafazzin. A mutated tafazzin gene disrupts this post-synthetic remodeling and causes Barth syndrome (BTHS), an X-linked human disease (PMID: 16973164). BTHS patients seem to lack acyl specificity and consequently, many potential cardiolipin species can exist (PMID: 16226238).

Proteins
Phosphatidate cytidylyltransferase 2 (CDS2, O95674); Cardiolipin synthase (CRLS1, Q9UJA2); CDP-diacylglycerol--glycerol-3-phosphate 3-phosphatidyltransferase, mitochondrial (PGS1, Q32NB8); Glycerol-3-phosphate acyltransferase 1, mitochondrial (GPAM, Q9HCL2); Glycerol-3-phosphate dehydrogenase [NAD(+)], cytoplasmic (GPD1, P21695); Phosphatidylglycerophosphatase and protein-tyrosine phosphatase 1 (PTPMT1, Q8WUK0); 1-acyl-sn-glycerol-3-phosphate acyltransferase epsilon (AGPAT5, Q9NUQ2)

Metabolites
Anteisoheptadecanoyl-CoA; CDP-DG(i-12:0/a-17:0); CDP-DG(i-16:0/i-17:0); CL(i-12:0/a-17:0/i-16:0/i-17:0); Coenzyme A; Cytidine monophosphate; Cytidine triphosphate; Dihydroxyacetone phosphate; Glycerol 3-phosphate; Hydrogen Ion; Isododecanoyl-CoA; LPA(i-12:0/0:0); NAD; NADH; PA(i-12:0/a-17:0); PG(i-12:0/a-17:0); PGP(i-12:0/a-17:0); Phosphate; Pyrophosphate; Water

Reactions and transport
1. NADH + Dihydroxyacetone phosphate + Hydrogen Ion => NAD + Glycerol 3-phosphate; enzyme: Glycerol-3-phosphate dehydrogenase [NAD(+)], cytoplasmic (GPD1)
2. Isododecanoyl-CoA + Glycerol 3-phosphate => Coenzyme A + LPA(i-12:0/0:0); enzyme: Glycerol-3-phosphate acyltransferase 1, mitochondrial (GPAM)
3. LPA(i-12:0/0:0) + Anteisoheptadecanoyl-CoA => Coenzyme A + PA(i-12:0/a-17:0); enzyme: 1-acyl-sn-glycerol-3-phosphate acyltransferase epsilon (AGPAT5)
4. Cytidine triphosphate + PA(i-12:0/a-17:0) => CDP-DG(i-12:0/a-17:0) + Pyrophosphate; enzyme: Phosphatidate cytidylyltransferase 2 (CDS2); EC 2.7.7.41
5. CDP-DG(i-12:0/a-17:0) + Glycerol 3-phosphate => Cytidine monophosphate + PGP(i-12:0/a-17:0); enzyme: CDP-diacylglycerol--glycerol-3-phosphate 3-phosphatidyltransferase, mitochondrial (PGS1); EC 2.7.8.5
6. Water + PGP(i-12:0/a-17:0) => Phosphate + PG(i-12:0/a-17:0); enzyme: Phosphatidylglycerophosphatase and protein-tyrosine phosphatase 1 (PTPMT1)
7. CDP-DG(i-16:0/i-17:0) + PG(i-12:0/a-17:0) => Cytidine monophosphate + CL(i-12:0/a-17:0/i-16:0/i-17:0); enzyme: Cardiolipin synthase (CRLS1)

Linked pathways
Glycolysis via Dihydroxyacetone phosphate

References
PMID 16678169, PMID 21173190, PMID 22409430, PMID 18238778, PMID 16460752, PMID 24549054, PMID 7772607, PMID 14702039, PMID 17974005